blankName (QuantitativeBiology/ai-hackathon-humangem): Acylglycerides metabolism
Organism: Homo sapiens
21 reactions and 38 genes.

1. MAR00001, EC 3.1.1.34, 3.1.1.23
   chylomicron -> chylomicron remnant + 77243 TAG-chylomicron pool  (extracellular)
   Genes: MGLL or ABHD12 or SDC1 or ABHD6 or LPL or GPIHBP1
   Evidence: PMID 3942763, 1279089, 5057882, 8728311, 16200213

2. triacylglycerol acylhydrolase, EC 3.1.1.34
   H2O + TAG-chylomicron pool -> 1,2-diacylglycerol-chylomicron pool + fatty acid-chylomicron pool  (extracellular)
   Genes: LPL

3. 1,2-diacyl-sn-glycerol acylhydrolase, EC 3.1.1.3
   1,2-diacylglycerol-chylomicron pool + H2O -> 1-acylglycerol-chylomicron pool + fatty acid-chylomicron pool  (extracellular)
   Genes: PNPLA4 or LIPE or PNPLA3 or LIPG or AADAC or DAGLA or DAGLB or LIPC or CEL or PNLIP or PNPLA2 or LIPF or PNLIPRP1 or PNLIPRP3 or PNLIPRP2
   Evidence: PMID 11040182, 1379598, 11812220, 15224187

4. 1-acylglycerol acylhydrolase, EC 3.1.1.23
   1-acylglycerol-chylomicron pool + H2O -> glycerol + fatty acid-chylomicron pool  (cytosol)
   Genes: MGLL or ABHD12 or ABHD6
   Evidence: PMID 2318975, 15272052, 8526865, 889853, 9341166

5. sn-Glycerol-3-phosphate:(acceptor) 2-oxidoreductase, EC 1.1.5.3
   FAD + sn-glycerol-3-phosphate -> DHAP + FADH2  (mitochondria)
   Genes: GPD2
   Evidence: PMID 11955283, 2115809, 2923620, 3338458, 340460, 8401296, 8549872, 8579375, 9171333, 9244403, 9559543, 7821823, 8687421, 8163052

6. 1,2-diacyl-sn-glycerol acylhydrolase, EC 3.1.1.3
   1,2-diacylglycerol-LD-PI pool + H2O -> 1-acylglycerol-LD-PI pool + H+ + fatty acid pool  (cytosol)
   Genes: PNPLA4 or LIPE or PNPLA3 or LIPG or AADAC or DAGLA or DAGLB or LIPC or CEL or PNLIP or PNPLA2 or LIPF or PNLIPRP1 or PNLIPRP3 or PNLIPRP2
   Evidence: PMID 11812220, 15224187

7. 1-acylglycerol acylhydrolase, EC 3.1.1.23
   1-acylglycerol-LD-PI pool + H2O -> glycerol + H+ + fatty acid pool  (cytosol)
   Genes: MGLL or ABHD12 or ABHD6
   Evidence: PMID 15272052, 8526865, 889853, 9341166

8. 1,2-diacyl-sn-glycerol acylhydrolase, EC 3.1.1.3
   1,2-diacylglycerol-LD-PC pool + H2O -> 1-acylglycerol-LD-PC pool + H+ + fatty acid pool  (cytosol)
   Genes: PNPLA4 or LIPE or PNPLA3 or LIPG or AADAC or DAGLA or DAGLB or LIPC or CEL or PNLIP or PNPLA2 or LIPF or PNLIPRP1 or PNLIPRP3 or PNLIPRP2
   Evidence: PMID 11812220, 15224187

9. 1-acylglycerol acylhydrolase, EC 3.1.1.23
   1-acylglycerol-LD-PC pool + H2O -> glycerol + H+ + fatty acid pool  (cytosol)
   Genes: MGLL or ABHD12 or ABHD6
   Evidence: PMID 15272052, 8526865, 889853, 9341166

10. 1,2-diacyl-sn-glycerol acylhydrolase, EC 3.1.1.3
   1,2-diacylglycerol-LD-PE pool + H2O -> 1-acylglycerol-LD-PE pool + H+ + fatty acid pool  (cytosol)
   Genes: PNPLA4 or LIPE or PNPLA3 or LIPG or AADAC or DAGLA or DAGLB or LIPC or CEL or PNLIP or PNPLA2 or LIPF or PNLIPRP1 or PNLIPRP3 or PNLIPRP2
   Evidence: PMID 11812220, 15224187

11. 1-acylglycerol acylhydrolase, EC 3.1.1.23
   1-acylglycerol-LD-PE pool + H2O -> glycerol + H+ + fatty acid pool  (cytosol)
   Genes: MGLL or ABHD12 or ABHD6
   Evidence: PMID 15272052, 8526865, 889853, 9341166

12. 1,2-diacyl-sn-glycerol acylhydrolase, EC 3.1.1.3
   1,2-diacylglycerol-LD-PS pool + H2O -> 1-acylglycerol-LD-PS pool + H+ + fatty acid pool  (cytosol)
   Genes: PNPLA4 or LIPE or PNPLA3 or LIPG or AADAC or DAGLA or DAGLB or LIPC or CEL or PNLIP or PNPLA2 or LIPF or PNLIPRP1 or PNLIPRP3 or PNLIPRP2
   Evidence: PMID 11812220, 15224187

13. 1-acylglycerol acylhydrolase, EC 3.1.1.23
   1-acylglycerol-LD-PS pool + H2O -> glycerol + H+ + fatty acid pool  (cytosol)
   Genes: MGLL or ABHD12 or ABHD6
   Evidence: PMID 15272052, 8526865, 889853, 9341166

14. 1,2-diacyl-sn-glycerol acylhydrolase, EC 3.1.1.3
   1,2-diacylglycerol-LD-SM pool + H2O -> 1-acylglycerol-LD-SM pool + H+ + fatty acid pool  (cytosol)
   Genes: PNPLA4 or LIPE or PNPLA3 or LIPG or AADAC or DAGLA or DAGLB or LIPC or CEL or PNLIP or PNPLA2 or LIPF or PNLIPRP1 or PNLIPRP3 or PNLIPRP2
   Evidence: PMID 11812220, 15224187

15. 1-acylglycerol acylhydrolase, EC 3.1.1.23
   1-acylglycerol-LD-SM pool + H2O -> glycerol + H+ + fatty acid pool  (cytosol)
   Genes: MGLL or ABHD12 or ABHD6
   Evidence: PMID 15272052, 8526865, 889853, 9341166

16. Acyl-CoA:glycerone-phosphate O-acyltransferase, EC 2.3.1.42
   DHAP + acyl-CoA pool -> acylglycerone-phosphate + CoA  (cytosol)
   Genes: GNPAT

17. ATP:1,2-diacylglycerol 3-phosphotransferase, EC 2.7.1.107
   1,2-diacylglycerol-LD-TAG pool + ATP -> ADP + H+ + phosphatidate-LD-TAG pool  (cytosol)
   Genes: DGKG or DGKA or DGKD or DGKH or DGKB or DGKQ or DGKZ or DGKE or DGKI or DGKK

18. acyl-CoA:1,2-diacyl-sn-glycerol O-acyltransferase, EC 2.3.1.20, 2.3.1.22
   1,2-diacylglycerol-LD-TAG pool + acyl-CoA pool -> CoA + TAG-LD pool  (cytosol)
   Genes: DGAT2 or MOGAT3 or MOGAT1 or MOGAT2 or DGAT1
   Evidence: PMID 9789033

19. triacylglycerol acylhydrolase, EC 3.1.1.3
   H2O + TAG-LD pool -> 1,2-diacylglycerol-LD-TAG pool + H+ + fatty acid pool  (cytosol)
   Genes: PNPLA4 or LIPE or PNPLA3 or LIPG or AADAC or DAGLA or DAGLB or LIPC or CEL or PNLIP or PNPLA2 or LIPF or PNLIPRP1 or PNLIPRP3 or PNLIPRP2
   Evidence: PMID 11812220, 15224187

20. 1,2-diacyl-sn-glycerol acylhydrolase, EC 3.1.1.3
   1,2-diacylglycerol-LD-TAG pool + H2O -> 1-acylglycerol-LD-TG1 pool + H+ + fatty acid pool  (cytosol)
   Genes: PNPLA4 or LIPE or PNPLA3 or LIPG or AADAC or DAGLA or DAGLB or LIPC or CEL or PNLIP or PNPLA2 or LIPF or PNLIPRP1 or PNLIPRP3 or PNLIPRP2
   Evidence: PMID 11812220, 15224187

21. 1-acylglycerol acylhydrolase, EC 3.1.1.23
   1-acylglycerol-LD-TG1 pool + H2O -> glycerol + H+ + fatty acid pool  (cytosol)
   Genes: MGLL or ABHD12 or ABHD6
   Evidence: PMID 15272052, 8526865, 889853, 9341166

Genes: MGLL, ABHD12, SDC1, ABHD6, LPL, GPIHBP1, PNPLA4, LIPE, PNPLA3, LIPG, AADAC, DAGLA, DAGLB, LIPC, CEL, PNLIP, PNPLA2, LIPF, PNLIPRP1, PNLIPRP3, PNLIPRP2, GPD2, DGKG, DGKA, DGKD, DGKH, DGKB, DGKQ, DGKZ, DGKE, DGKI, DGKK, DGAT2, MOGAT3, MOGAT1, MOGAT2, DGAT1, GNPAT